# Selenocompound metabolism - Bradyrhizobium sp. NDS-1
KEGG pathway bran00450
Organism: Bradyrhizobium sp. NDS-1 (Prokaryotes > Bacteria > Alphaproteobacteria > Bradyrhizobium)
The steps and any description are KEGG's general ones. This genome's genes are matched to them by orthology.
Only part of this genome's gene assignments is listed here.
Class: Metabolism > Metabolism of other amino acids

Reactions
- L-Selenocysteine => L-Alanine + Hydrogen selenide. L-Selenocysteine + Reduced acceptor <=> Hydrogen selenide + L-Alanine + Acceptor (R03599, EC 4.4.1.16). Catalysed by cysteine desulfurase / selenocysteine lyase: RX330_20910.
- Selenate => Adenylyl selenate. ATP + Selenate <=> Diphosphate + Adenylyl selenate (R04929, EC 2.7.7.4). Catalysed by bifunctional enzyme CysN/CysC: cysC (RX330_01260), cysC (RX330_32130); sulfate adenylyltransferase subunit 2: cysD (RX330_01265), cysD (RX330_32125).
- L-Selenocystathionine => Selenohomocysteine. L-Selenocystathionine + H2O <=> Selenohomocysteine + Ammonia + Pyruvate (R04941, EC 4.4.1.13). Catalysed by cysteine-S-conjugate beta-lyase: metC (RX330_19810).
- Selenohomocysteine => L-Selenomethionine. Selenohomocysteine + 5-Methyltetrahydropteroyltri-L-glutamate <=> L-Selenomethionine + Tetrahydropteroyltri-L-glutamate (R09365, EC 2.1.1.13). Catalysed by 5-methyltetrahydrofolate--homocysteine methyltransferase: metH (RX330_32425).
